One subsystem of Path2Models BMID000000141897, a genome-scale metabolic model of Halogeometricum borinquense (strain ATCC 700274 / DSM 11551 / JCM 10706 / PR3): 4 reactions and 5 genes.
The model assigns no subsystems; reactions are grouped by the KEGG pathway of their KEGG reaction, so a group may be only a fragment of its pathway. Arrows are two-way because the pipeline did not curate directions.

reaction | equation | compartment | EC | gene rule | PMID
3,4-Dihydroxy-L-phenylalanine carboxy-lyase | H(+) + L-dopa zwitterion <-> CO(2) + dopamine | intracellular | 4.1.1.25, 4.1.1.28 | mfnA | -
L-tyrosine carboxy-lyase (tyramine-forming) | H(+) + L-tyrosine zwitterion <-> CO(2) + tyramine | intracellular | 4.1.1.25, 4.1.1.28 | mfnA | -
L-tyrosine:2-oxoglutarate aminotransferase | 2-oxoglutarate + L-tyrosine zwitterion <-> 3-(4-hydroxyphenyl)pyruvate + L-glutamate | intracellular | 2.6.1.1, 2.6.1.5, 2.6.1.57, 2.6.1.9 | HBOR_RS07810 or HBOR_RS10385 or HBOR_RS16960 or hisC | -
L-Tyrosine:oxygen oxidoreductase (deaminating) | H(+) + H2O + dioxygen + L-tyrosine zwitterion <-> H(+) + NH4(+) + 3-(4-hydroxyphenyl)pyruvate + hydrogen peroxide | intracellular | 1.4.3.2 | HBOR_RS07810 or hisC or HBOR_RS10385 or HBOR_RS16960 | -

Genes: mfnA, HBOR_RS07810, HBOR_RS10385, HBOR_RS16960, hisC

Subsystem: Isoquinoline alkaloid biosynthesis